A KEGG organism pathway
Organism: Staphylococcus aureus subsp. aureus VC40 (Prokaryotes > Bacteria > Bacilli > Staphylococcus)
Projected from a reference pathway through KEGG orthologs, so not all of it need apply to this organism.

Reaction sequence 1
(1) Nitrate => Nitrite. Nitrite + Acceptor + H2O <=> Nitrate + Reduced acceptor (R00798, EC 1.7.99.-). Catalysed by nitrate reductase / nitrite oxidoreductase, alpha subunit: SAVC_10855; nitrate reductase / nitrite oxidoreductase, beta subunit: SAVC_10850; nitrate reductase gamma subunit: SAVC_10840. Alternatively: Nitrate + Hydroquinone <=> Nitrite + Quinone + H2O (R09497, EC 1.7.5.1). Catalysed by nitrate reductase / nitrite oxidoreductase, alpha subunit: SAVC_10855; nitrate reductase / nitrite oxidoreductase, beta subunit: SAVC_10850; nitrate reductase gamma subunit: SAVC_10840.
(2) Nitrite => Ammonia. Ammonia + 3 NAD+ + 2 H2O <=> Nitrite + 3 NADH + 3 H+ (R00787, EC 1.7.1.4). Catalysed by nitrite reductase [NAD(P)H] small subunit: SAVC_10865; nitrite reductase [NAD(P)H] large subunit: SAVC_10870.

Name of this pathway: Nitrogen cycle - Staphylococcus aureus subsp. aureus VC40
KEGG pathway suv01310
Class: Pathway map
